# Ribosome - Thermococcus sp. AM4
KEGG pathway tha03010
Organism: Thermococcus sp. AM4 (Prokaryotes > Archaea > Methanobacteriota > Thermococcus)
Derived from the reference map by orthology, which does not show that the pathway is active here.
Class: Genetic Information Processing > Translation

[Genes]
- TAM4_2534: Small Subunit Ribosomal RNA [K01977]
- TAM4_2532: Large Subunit Ribosomal RNA [K01980]
- TAM4_2510: 5S ribosomal RNA [K01985]
- TAM4_2549: 5S ribosomal RNA [K01985]
- TAM4_529: SSU ribosomal protein S3Ae [K02984]
- TAM4_73: SSU ribosomal protein S4e [K02987]
- TAM4_1687: SSU ribosomal protein S6e [K02991]
- TAM4_538: SSU ribosomal protein S8e [K02995]
- TAM4_709: SSU ribosomal protein S17e [K02962]
- TAM4_2069: SSU ribosomal protein S19e [K02966]
- TAM4_568: SSU ribosomal protein S24e [K02974]
- TAM4_1551: SSU ribosomal protein S27e [K02978]
- TAM4_886: SSU ribosomal protein S27Ae [K02977]
- TAM4_89: SSU ribosomal protein S28e [K02979]
- TAM4_55: SSU ribosomal protein SAe (S2p) [K02967]
- TAM4_263: SSU ribosomal protein S3e (S3p) [K02982]
- TAM4_223: SSU ribosomal protein S9e (S4p) [K02986]
- TAM4_54: SSU ribosomal protein S2e (S5p) [K02988]
- TAM4_1514: SSU ribosomal protein S5e (S7p) [K02992]
- TAM4_32: SSU ribosomal protein S15Ae (S8p) [K02994]
- TAM4_272: LSU ribosomal protein S9 [K02996]
- TAM4_862: SSU ribosomal protein S20e (S10p) [K02946]
- TAM4_324: SSU ribosomal protein S14e (S11p) [K02948]
- TAM4_1725: SSU ribosomal protein S23e (S12p) [K02950]
- TAM4_256: SSU ribosomal protein S18e (S13p) [K02952]
- TAM4_53: SSU ribosomal protein S29e (S14p) [K02954]
- TAM4_556: SSU ribosomal protein S13e (S15p) [K02956]
- TAM4_347: SSU ribosomal protein S11e (S17p) [K02961]
- TAM4_254: SSU ribosomal protein S15e (S19p) [K02965]
- TAM4_244: LSU ribosomal protein L1e (L4p) [K02930]
- TAM4_91: LSU ribosomal protein L7Ae [K02936]
- TAM4_239: LSU ribosomal protein L10e (L16p) [K02866]
- TAM4_2411: LSU ribosomal protein L14e [K02875]
- TAM4_45: LSU ribosomal protein L15e [K02877]
- TAM4_22: LSU ribosomal protein L18e [K02883]
- TAM4_1575: LSU ribosomal protein L18Ae [K02944]
- TAM4_283: LSU ribosomal protein L19e [K02885]
- TAM4_962: LSU ribosomal protein L21e [K02889]
- TAM4_52: LSU ribosomal protein L24e [K02896]
- TAM4_1627: LSU ribosomal protein L30e [K02908]
- TAM4_1591: LSU ribosomal protein L31e [K02910]
- TAM4_280: LSU ribosomal protein L32e [K02912]
- TAM4_132: LSU ribosomal protein L34e [K02915]
- TAM4_2003: LSU ribosomal protein L35Ae [K02917]
- TAM4_1599: LSU ribosomal protein L37e [K02922]
- TAM4_842: LSU ribosomal protein L37Ae [K02921]
- TAM4_1603: LSU ribosomal protein L39e [K02924]
- TAM4_184: LSU ribosomal protein L40e [K02927]
- TAM4_905: LSU ribosomal protein L41E [K02928]
- TAM4_1718: LSU ribosomal protein L44e [K02929]
- TAM4_949: LSU ribosomal protein L10Ae (L1p) [K02863]
- TAM4_321: LSU ribosomal protein L8e (L2p) [K02886]
- TAM4_335: LSU ribosomal protein L3e (L3p) [K02906]
- TAM4_340: LSU ribosomal protein L11e (L5p) [K02931]
- TAM4_113: LSU ribosomal protein L9e (L6p) [K02933]
- TAM4_890: LSU ribosomal protein P0 (L10p) [K02864]
- TAM4_561: LSU ribosomal protein L12e (L11p) [K02867]
- TAM4_431: LSU ribosomal protein L12a (P1/P2) [K02869]
- TAM4_43: LSU ribosomal protein L13Ae (L13p) [K02871]
- TAM4_79: LSU ribosomal protein L23e (L14p) [K02874]
- TAM4_367: LSU ribosomal protein L27Ae (L15p) [K02876]
- TAM4_319: LSU ribosomal protein L5e (L18p) [K02881]
- TAM4_37: LSU ribosomal protein L17e (L22p) [K02890]
- TAM4_208: LSU ribosomal protein L23Ae (L23p) [K02892]
- TAM4_63: LSU ribosomal protein L26e (L24p) [K02895]
- TAM4_364: LSU ribosomal protein L35e (L29p) [K02904]
- TAM4_1: LSU ribosomal protein L7e (L30p) [K02907]
